One subsystem of Path2Models BMID000000141263, a genome-scale metabolic model of Yersinia pestis (strain D182038): 1 reaction and 4 genes.
The model assigns no subsystems; reactions are grouped by the KEGG pathway of their KEGG reaction, so a group may be only a fragment of its pathway. Arrows are two-way because the pipeline did not curate directions.

- H(+) + malonyl-CoA(5-) + ADP + phosphate <-> acetyl-CoA(4-) + ATP + bicarbonate in the intracellular. Acetyl-CoA:carbon-dioxide ligase (ADP-forming) (EC 6.4.1.2), encoded by YPD8_1227 or YPD8_2517 or YPD8_3194 or YPD8_3195.

Genes: YPD8_1227, YPD8_2517, YPD8_3194, YPD8_3195

Subsystem: Tetracycline biosynthesis